Reactions with no subsystem in Shewanella baltica (strain OS678) (part 3 of 17)
Subsystem of Path2Models BMID000000142029, a genome-scale metabolic model of Shewanella baltica (strain OS678). It holds 840 reactions and 7046 genes.

(continued) or MetaCyc_GJDB_2_MONOMER_748 or MetaCyc_GJDB_2_MONOMER_749 or MetaCyc_GJDB_2_MONOMER_750 or MetaCyc_GJDB_2_MONOMER_751 or MetaCyc_GJDB_2_MONOMER_752 or MetaCyc_GJDB_2_MONOMER_753 or MetaCyc_GJDB_2_MONOMER_754 or MetaCyc_GJDB_2_MONOMER_755 or MetaCyc_GJDB_2_MONOMER_756 or MetaCyc_GJDB_2_MONOMER_757 or MetaCyc_GJDB_2_MONOMER_758 or MetaCyc_GJDB_2_MONOMER_759 or MetaCyc_GJDB_2_MONOMER_760 or MetaCyc_GJDB_2_MONOMER_761 or MetaCyc_GJDB_2_MONOMER_762 or MetaCyc_GJDB_2_MONOMER_763 or MetaCyc_GJDB_2_MONOMER_764 or MetaCyc_GJDB_2_MONOMER_765 or MetaCyc_GJDB_2_MONOMER_766 or MetaCyc_GJDB_2_MONOMER_767 or MetaCyc_GJDB_2_MONOMER_768 or MetaCyc_GJDB_2_MONOMER_769 or MetaCyc_GJDB_2_MONOMER_770 or MetaCyc_GJDB_2_MONOMER_771 or MetaCyc_GJDB_2_MONOMER_772 or MetaCyc_GJDB_2_MONOMER_773 or MetaCyc_GJDB_2_MONOMER_774 or MetaCyc_GJDB_2_MONOMER_775 or MetaCyc_GJDB_2_MONOMER_776 or MetaCyc_GJDB_2_MONOMER_777 or MetaCyc_GJDB_2_MONOMER_778 or MetaCyc_GJDB_2_MONOMER_779 or MetaCyc_GJDB_2_MONOMER_780 or MetaCyc_GJDB_2_MONOMER_781 or MetaCyc_GJDB_2_MONOMER_782 or MetaCyc_GJDB_2_MONOMER_783 or MetaCyc_GJDB_2_MONOMER_784 or MetaCyc_GJDB_2_MONOMER_785 or MetaCyc_GJDB_2_MONOMER_786 or MetaCyc_GJDB_2_MONOMER_787 or MetaCyc_GJDB_2_MONOMER_788 or MetaCyc_GJDB_2_MONOMER_789 or MetaCyc_GJDB_2_MONOMER_790 or MetaCyc_GJDB_2_MONOMER_791 or MetaCyc_GJDB_2_MONOMER_792 or MetaCyc_GJDB_2_MONOMER_793 or MetaCyc_GJDB_2_MONOMER_794 or MetaCyc_GJDB_2_MONOMER_795 or MetaCyc_GJDB_2_MONOMER_796 or MetaCyc_GJDB_2_MONOMER_797 or MetaCyc_GJDB_2_MONOMER_798 or MetaCyc_GJDB_2_MONOMER_799 or MetaCyc_GJDB_2_MONOMER_800 or MetaCyc_GJDB_2_MONOMER_801 or MetaCyc_GJDB_2_MONOMER_802 or MetaCyc_GJDB_2_MONOMER_803 or MetaCyc_GJDB_2_MONOMER_804 or MetaCyc_GJDB_2_MONOMER_805 or MetaCyc_GJDB_2_MONOMER_806 or MetaCyc_GJDB_2_MONOMER_807 or MetaCyc_GJDB_2_MONOMER_808 or MetaCyc_GJDB_2_MONOMER_809 or MetaCyc_GJDB_2_MONOMER_810 or MetaCyc_GJDB_2_MONOMER_811 or MetaCyc_GJDB_2_MONOMER_812 or MetaCyc_GJDB_2_MONOMER_813 or MetaCyc_GJDB_2_MONOMER_814 or MetaCyc_GJDB_2_MONOMER_815 or MetaCyc_GJDB_2_MONOMER_816 or MetaCyc_GJDB_2_MONOMER_817 or MetaCyc_GJDB_2_MONOMER_818 or MetaCyc_GJDB_2_MONOMER_819 or MetaCyc_GJDB_2_MONOMER_820 or MetaCyc_GJDB_2_MONOMER_821 or MetaCyc_GJDB_2_MONOMER_822 or MetaCyc_GJDB_2_MONOMER_823 or MetaCyc_GJDB_2_MONOMER_824 or MetaCyc_GJDB_2_MONOMER_825 or MetaCyc_GJDB_2_MONOMER_826 or MetaCyc_GJDB_2_MONOMER_827 or MetaCyc_GJDB_2_MONOMER_828 or MetaCyc_GJDB_2_MONOMER_829 or MetaCyc_GJDB_2_MONOMER_830 or MetaCyc_GJDB_2_MONOMER_831 or MetaCyc_GJDB_2_MONOMER_832 or MetaCyc_GJDB_2_MONOMER_833 or MetaCyc_GJDB_2_MONOMER_834 or MetaCyc_GJDB_2_MONOMER_835 or MetaCyc_GJDB_2_MONOMER_836 or MetaCyc_GJDB_2_MONOMER_837 or MetaCyc_GJDB_2_MONOMER_838 or MetaCyc_GJDB_2_MONOMER_839 or MetaCyc_GJDB_2_MONOMER_840 or MetaCyc_GJDB_2_MONOMER_841 or MetaCyc_GJDB_2_MONOMER_842 or MetaCyc_GJDB_2_MONOMER_843 or MetaCyc_GJDB_2_MONOMER_844 or MetaCyc_GJDB_2_MONOMER_845 or MetaCyc_GJDB_2_MONOMER_846 or MetaCyc_GJDB_2_MONOMER_847 or MetaCyc_GJDB_2_MONOMER_848 or MetaCyc_GJDB_2_MONOMER_849 or MetaCyc_GJDB_2_MONOMER_850 or MetaCyc_GJDB_2_MONOMER_851 or MetaCyc_GJDB_2_MONOMER_852 or MetaCyc_GJDB_2_MONOMER_853 or MetaCyc_GJDB_2_MONOMER_854 or MetaCyc_GJDB_2_MONOMER_855 or MetaCyc_GJDB_2_MONOMER_856 or MetaCyc_GJDB_2_MONOMER_857 or MetaCyc_GJDB_2_MONOMER_858 or MetaCyc_GJDB_2_MONOMER_859 or MetaCyc_GJDB_2_MONOMER_860 or MetaCyc_GJDB_2_MONOMER_861 or MetaCyc_GJDB_2_MONOMER_862 or MetaCyc_GJDB_2_MONOMER_863 or MetaCyc_GJDB_2_MONOMER_864 or MetaCyc_GJDB_2_MONOMER_865 or MetaCyc_GJDB_2_MONOMER_866 or MetaCyc_GJDB_2_MONOMER_867 or MetaCyc_GJDB_2_MONOMER_868 or MetaCyc_GJDB_2_MONOMER_869 or MetaCyc_GJDB_2_MONOMER_870 or MetaCyc_GJDB_2_MONOMER_871 or MetaCyc_GJDB_2_MONOMER_872 or MetaCyc_GJDB_2_MONOMER_873 or MetaCyc_GJDB_2_MONOMER_874 or MetaCyc_GJDB_2_MONOMER_875 or MetaCyc_GJDB_2_MONOMER_876 or MetaCyc_GJDB_2_MONOMER_877 or MetaCyc_GJDB_2_MONOMER_878 or MetaCyc_GJDB_2_MONOMER_879 or MetaCyc_GJDB_2_MONOMER_880 or MetaCyc_GJDB_2_MONOMER_881 or MetaCyc_GJDB_2_MONOMER_882 or MetaCyc_GJDB_2_MONOMER_883 or MetaCyc_GJDB_2_MONOMER_884 or MetaCyc_GJDB_2_MONOMER_885 or MetaCyc_GJDB_2_MONOMER_886 or MetaCyc_GJDB_2_MONOMER_887 or MetaCyc_GJDB_2_MONOMER_888 or MetaCyc_GJDB_2_MONOMER_889 or MetaCyc_GJDB_2_MONOMER_890 or MetaCyc_GJDB_2_MONOMER_891 or MetaCyc_GJDB_2_MONOMER_892 or MetaCyc_GJDB_2_MONOMER_893 or MetaCyc_GJDB_2_MONOMER_894 or MetaCyc_GJDB_2_MONOMER_895 or MetaCyc_GJDB_2_MONOMER_896 or MetaCyc_GJDB_2_MONOMER_897 or MetaCyc_GJDB_2_MONOMER_898 or MetaCyc_GJDB_2_MONOMER_899 or MetaCyc_GJDB_2_MONOMER_900 or MetaCyc_GJDB_2_MONOMER_901 or MetaCyc_GJDB_2_MONOMER_902 or MetaCyc_GJDB_2_MONOMER_903 or MetaCyc_GJDB_2_MONOMER_904 or MetaCyc_GJDB_2_MONOMER_905 or MetaCyc_GJDB_2_MONOMER_906 or MetaCyc_GJDB_2_MONOMER_907 or MetaCyc_GJDB_2_MONOMER_908 or MetaCyc_GJDB_2_MONOMER_909 or MetaCyc_GJDB_2_MONOMER_910 or MetaCyc_GJDB_2_MONOMER_911 or MetaCyc_GJDB_2_MONOMER_912 or MetaCyc_GJDB_2_MONOMER_913 or MetaCyc_GJDB_2_MONOMER_914 or MetaCyc_GJDB_2_MONOMER_915 or MetaCyc_GJDB_2_MONOMER_916 or MetaCyc_GJDB_2_MONOMER_917 or MetaCyc_GJDB_2_MONOMER_918 or MetaCyc_GJDB_2_MONOMER_919 or MetaCyc_GJDB_2_MONOMER_920 or MetaCyc_GJDB_2_MONOMER_921 or MetaCyc_GJDB_2_MONOMER_922 or MetaCyc_GJDB_2_MONOMER_923 or MetaCyc_GJDB_2_MONOMER_924 or MetaCyc_GJDB_2_MONOMER_925 or MetaCyc_GJDB_2_MONOMER_926 or MetaCyc_GJDB_2_MONOMER_927 or MetaCyc_GJDB_2_MONOMER_928 or MetaCyc_GJDB_2_MONOMER_929 or MetaCyc_GJDB_2_MONOMER_930 or MetaCyc_GJDB_2_MONOMER_931 or MetaCyc_GJDB_2_MONOMER_932 or MetaCyc_GJDB_2_MONOMER_933 or MetaCyc_GJDB_2_MONOMER_934 or MetaCyc_GJDB_2_MONOMER_935 or MetaCyc_GJDB_2_MONOMER_936 or MetaCyc_GJDB_2_MONOMER_937 or MetaCyc_GJDB_2_MONOMER_938 or MetaCyc_GJDB_2_MONOMER_939 or MetaCyc_GJDB_2_MONOMER_940 or MetaCyc_GJDB_2_MONOMER_941 or MetaCyc_GJDB_2_MONOMER_942 or MetaCyc_GJDB_2_MONOMER_943 or MetaCyc_GJDB_2_MONOMER_944 or MetaCyc_GJDB_2_MONOMER_945 or MetaCyc_GJDB_2_MONOMER_946 or MetaCyc_GJDB_2_MONOMER_947 or MetaCyc_GJDB_2_MONOMER_948 or MetaCyc_GJDB_2_MONOMER_949 or MetaCyc_GJDB_2_MONOMER_950 or MetaCyc_GJDB_2_MONOMER_951 or MetaCyc_GJDB_2_MONOMER_952 or MetaCyc_GJDB_2_MONOMER_953 or MetaCyc_GJDB_2_MONOMER_954 or MetaCyc_GJDB_2_MONOMER_955 or MetaCyc_GJDB_2_MONOMER_956 or MetaCyc_GJDB_2_MONOMER_957 or MetaCyc_GJDB_2_MONOMER_958 or MetaCyc_GJDB_2_MONOMER_959 or MetaCyc_GJDB_2_MONOMER_960 or MetaCyc_GJDB_2_MONOMER_961 or MetaCyc_GJDB_2_MONOMER_962 or MetaCyc_GJDB_2_MONOMER_963 or MetaCyc_GJDB_2_MONOMER_964 or MetaCyc_GJDB_2_MONOMER_965 or MetaCyc_GJDB_2_MONOMER_966 or MetaCyc_GJDB_2_MONOMER_967 or MetaCyc_GJDB_2_MONOMER_968 or MetaCyc_GJDB_2_MONOMER_969 or MetaCyc_GJDB_2_MONOMER_970 or MetaCyc_GJDB_2_MONOMER_971 or MetaCyc_GJDB_2_MONOMER_972 or MetaCyc_GJDB_2_MONOMER_973 or MetaCyc_GJDB_2_MONOMER_974 or MetaCyc_GJDB_2_MONOMER_975 or MetaCyc_GJDB_2_MONOMER_976 or MetaCyc_GJDB_2_MONOMER_977 or MetaCyc_GJDB_2_MONOMER_978 or MetaCyc_GJDB_2_MONOMER_979 or MetaCyc_GJDB_2_MONOMER_980 or MetaCyc_GJDB_2_MONOMER_981 or MetaCyc_GJDB_2_MONOMER_982 or MetaCyc_GJDB_2_MONOMER_983 or MetaCyc_GJDB_2_MONOMER_984 or MetaCyc_GJDB_2_MONOMER_985 or MetaCyc_GJDB_2_MONOMER_986 or MetaCyc_GJDB_2_MONOMER_987 or MetaCyc_GJDB_2_MONOMER_988 or MetaCyc_GJDB_2_MONOMER_989 or MetaCyc_GJDB_2_MONOMER_990 or MetaCyc_GJDB_2_MONOMER_991 or MetaCyc_GJDB_2_MONOMER_992 or MetaCyc_GJDB_2_MONOMER_993 or MetaCyc_GJDB_2_MONOMER_994 or MetaCyc_GJDB_2_MONOMER_995 or MetaCyc_GJDB_2_MONOMER_996 or MetaCyc_GJDB_2_MONOMER_997 or MetaCyc_GJDB_2_MONOMER_998 or MetaCyc_GJDB_2_MONOMER_999 or MetaCyc_GJDB_2_MONOMER_1000 or MetaCyc_GJDB_2_MONOMER_1001 or MetaCyc_GJDB_2_MONOMER_1002 or MetaCyc_GJDB_2_MONOMER_1003 or MetaCyc_GJDB_2_MONOMER_1004 or MetaCyc_GJDB_2_MONOMER_1005 or MetaCyc_GJDB_2_MONOMER_1006 or MetaCyc_GJDB_2_MONOMER_1007 or MetaCyc_GJDB_2_MONOMER_1008 or MetaCyc_GJDB_2_MONOMER_1009 or MetaCyc_GJDB_2_MONOMER_1010 or MetaCyc_GJDB_2_MONOMER_1011 or MetaCyc_GJDB_2_MONOMER_1012 or MetaCyc_GJDB_2_MONOMER_1013 or MetaCyc_GJDB_2_MONOMER_1014 or MetaCyc_GJDB_2_MONOMER_1015 or MetaCyc_GJDB_2_MONOMER_1016 or MetaCyc_GJDB_2_MONOMER_1017 or MetaCyc_GJDB_2_MONOMER_1018 or MetaCyc_GJDB_2_MONOMER_1019 or MetaCyc_GJDB_2_MONOMER_1020 or MetaCyc_GJDB_2_MONOMER_1021 or MetaCyc_GJDB_2_MONOMER_1022 or MetaCyc_GJDB_2_MONOMER_1023 or MetaCyc_GJDB_2_MONOMER_1024 or MetaCyc_GJDB_2_MONOMER_1025 or MetaCyc_GJDB_2_MONOMER_1026 or MetaCyc_GJDB_2_MONOMER_1027 or MetaCyc_GJDB_2_MONOMER_1028 or MetaCyc_GJDB_2_MONOMER_1029 or MetaCyc_GJDB_2_MONOMER_1030 or MetaCyc_GJDB_2_MONOMER_1031 or MetaCyc_GJDB_2_MONOMER_1032 or MetaCyc_GJDB_2_MONOMER_1033 or MetaCyc_GJDB_2_MONOMER_1034 or MetaCyc_GJDB_2_MONOMER_1035 or MetaCyc_GJDB_2_MONOMER_1036 or MetaCyc_GJDB_2_MONOMER_1037 or MetaCyc_GJDB_2_MONOMER_1038 or MetaCyc_GJDB_2_MONOMER_1039 or MetaCyc_GJDB_2_MONOMER_1040 or MetaCyc_GJDB_2_MONOMER_1041 or MetaCyc_GJDB_2_MONOMER_1042 or MetaCyc_GJDB_2_MONOMER_1043 or MetaCyc_GJDB_2_MONOMER_1044 or MetaCyc_GJDB_2_MONOMER_1045 or MetaCyc_GJDB_2_MONOMER_1046 or MetaCyc_GJDB_2_MONOMER_1047 or MetaCyc_GJDB_2_MONOMER_1048 or MetaCyc_GJDB_2_MONOMER_1049 or MetaCyc_GJDB_2_MONOMER_1050 or MetaCyc_GJDB_2_MONOMER_1051 or MetaCyc_GJDB_2_MONOMER_1052 or MetaCyc_GJDB_2_MONOMER_1053 or MetaCyc_GJDB_2_MONOMER_1054 or MetaCyc_GJDB_2_MONOMER_1055 or MetaCyc_GJDB_2_MONOMER_1056 or MetaCyc_GJDB_2_MONOMER_1057 or MetaCyc_GJDB_2_MONOMER_1058 or MetaCyc_GJDB_2_MONOMER_1059 or MetaCyc_GJDB_2_MONOMER_1060 or MetaCyc_GJDB_2_MONOMER_1061 or MetaCyc_GJDB_2_MONOMER_1062 or MetaCyc_GJDB_2_MONOMER_1063 or MetaCyc_GJDB_2_MONOMER_1064 or MetaCyc_GJDB_2_MONOMER_1065 or MetaCyc_GJDB_2_MONOMER_1066 or MetaCyc_GJDB_2_MONOMER_1067 or MetaCyc_GJDB_2_MONOMER_1068 or MetaCyc_GJDB_2_MONOMER_1069 or MetaCyc_GJDB_2_MONOMER_1070 or MetaCyc_GJDB_2_MONOMER_1071 or MetaCyc_GJDB_2_MONOMER_1072 or MetaCyc_GJDB_2_MONOMER_1073 or MetaCyc_GJDB_2_MONOMER_1074 or MetaCyc_GJDB_2_MONOMER_1075 or MetaCyc_GJDB_2_MONOMER_1076 or MetaCyc_GJDB_2_MONOMER_1077 or MetaCyc_GJDB_2_MONOMER_1078 or MetaCyc_GJDB_2_MONOMER_1079 or MetaCyc_GJDB_2_MONOMER_1080 or MetaCyc_GJDB_2_MONOMER_1081 or MetaCyc_GJDB_2_MONOMER_1082 or MetaCyc_GJDB_2_MONOMER_1083 or MetaCyc_GJDB_2_MONOMER_1084 or MetaCyc_GJDB_2_MONOMER_1085 or MetaCyc_GJDB_2_MONOMER_1086 or MetaCyc_GJDB_2_MONOMER_1087 or MetaCyc_GJDB_2_MONOMER_1088 or MetaCyc_GJDB_2_MONOMER_1089 or MetaCyc_GJDB_2_MONOMER_1090 or MetaCyc_GJDB_2_MONOMER_1091 or MetaCyc_GJDB_2_MONOMER_1092 or MetaCyc_GJDB_2_MONOMER_1093 or MetaCyc_GJDB_2_MONOMER_1094 or MetaCyc_GJDB_2_MONOMER_1095 or MetaCyc_GJDB_2_MONOMER_1096 or MetaCyc_GJDB_2_MONOMER_1097 or MetaCyc_GJDB_2_MONOMER_1098 or MetaCyc_GJDB_2_MONOMER_1099 or MetaCyc_GJDB_2_MONOMER_1100 or MetaCyc_GJDB_2_MONOMER_1101 or MetaCyc_GJDB_2_MONOMER_1102 or MetaCyc_GJDB_2_MONOMER_1103 or MetaCyc_GJDB_2_MONOMER_1104 or MetaCyc_GJDB_2_MONOMER_1105 or MetaCyc_GJDB_2_MONOMER_1106 or MetaCyc_GJDB_2_MONOMER_1107 or MetaCyc_GJDB_2_MONOMER_1108 or MetaCyc_GJDB_2_MONOMER_1109 or MetaCyc_GJDB_2_MONOMER_1110 or MetaCyc_GJDB_2_MONOMER_1111 or MetaCyc_GJDB_2_MONOMER_1112 or MetaCyc_GJDB_2_MONOMER_1113 or MetaCyc_GJDB_2_MONOMER_1114 or MetaCyc_GJDB_2_MONOMER_1115 or MetaCyc_GJDB_2_MONOMER_1116 or MetaCyc_GJDB_2_MONOMER_1117 or MetaCyc_GJDB_2_MONOMER_1118 or MetaCyc_GJDB_2_MONOMER_1119 or MetaCyc_GJDB_2_MONOMER_1120 or MetaCyc_GJDB_2_MONOMER_1121 or MetaCyc_GJDB_2_MONOMER_1122 or MetaCyc_GJDB_2_MONOMER_1123 or MetaCyc_GJDB_2_MONOMER_1124 or MetaCyc_GJDB_2_MONOMER_1125 or MetaCyc_GJDB_2_MONOMER_1126 or MetaCyc_GJDB_2_MONOMER_1127 or MetaCyc_GJDB_2_MONOMER_1128 or MetaCyc_GJDB_2_MONOMER_1129 or MetaCyc_GJDB_2_MONOMER_1130 or MetaCyc_GJDB_2_MONOMER_1131 or MetaCyc_GJDB_2_MONOMER_1132 or MetaCyc_GJDB_2_MONOMER_1133 or MetaCyc_GJDB_2_MONOMER_1134 or MetaCyc_GJDB_2_MONOMER_1135 or MetaCyc_GJDB_2_MONOMER_1136 or MetaCyc_GJDB_2_MONOMER_1137 or MetaCyc_GJDB_2_MONOMER_1138 or MetaCyc_GJDB_2_MONOMER_1139 or MetaCyc_GJDB_2_MONOMER_1140 or MetaCyc_GJDB_2_MONOMER_1141 or MetaCyc_GJDB_2_MONOMER_1142 or MetaCyc_GJDB_2_MONOMER_1143 or MetaCyc_GJDB_2_MONOMER_1144 or MetaCyc_GJDB_2_MONOMER_1145 or MetaCyc_GJDB_2_MONOMER_1146 or MetaCyc_GJDB_2_MONOMER_1147 or MetaCyc_GJDB_2_MONOMER_1148 or MetaCyc_GJDB_2_MONOMER_1149 or MetaCyc_GJDB_2_MONOMER_1150 or MetaCyc_GJDB_2_MONOMER_1151 or MetaCyc_GJDB_2_MONOMER_1152 or MetaCyc_GJDB_2_MONOMER_1153 or MetaCyc_GJDB_2_MONOMER_1154 or MetaCyc_GJDB_2_MONOMER_1155 or MetaCyc_GJDB_2_MONOMER_1156 or MetaCyc_GJDB_2_MONOMER_1157 or MetaCyc_GJDB_2_MONOMER_1158 or MetaCyc_GJDB_2_MONOMER_1159 or MetaCyc_GJDB_2_MONOMER_1160 or MetaCyc_GJDB_2_MONOMER_1161 or MetaCyc_GJDB_2_MONOMER_1162 or MetaCyc_GJDB_2_MONOMER_1163 or MetaCyc_GJDB_2_MONOMER_1164 or MetaCyc_GJDB_2_MONOMER_1165 or MetaCyc_GJDB_2_MONOMER_1166 or MetaCyc_GJDB_2_MONOMER_1167 or MetaCyc_GJDB_2_MONOMER_1168 or MetaCyc_GJDB_2_MONOMER_1169 or MetaCyc_GJDB_2_MONOMER_1170 or MetaCyc_GJDB_2_MONOMER_1171 or MetaCyc_GJDB_2_MONOMER_1172 or MetaCyc_GJDB_2_MONOMER_1173 or MetaCyc_GJDB_2_MONOMER_1174 or MetaCyc_GJDB_2_MONOMER_1175 or MetaCyc_GJDB_2_MONOMER_1176 or MetaCyc_GJDB_2_MONOMER_1177 or MetaCyc_GJDB_2_MONOMER_1178 or MetaCyc_GJDB_2_MONOMER_1179 or MetaCyc_GJDB_2_MONOMER_1180 or MetaCyc_GJDB_2_MONOMER_1181 or MetaCyc_GJDB_2_MONOMER_1182 or MetaCyc_GJDB_2_MONOMER_1183 or MetaCyc_GJDB_2_MONOMER_1184 or MetaCyc_GJDB_2_MONOMER_1185 or MetaCyc_GJDB_2_MONOMER_1186 or MetaCyc_GJDB_2_MONOMER_1187 or MetaCyc_GJDB_2_MONOMER_1188 or MetaCyc_GJDB_2_MONOMER_1189 or MetaCyc_GJDB_2_MONOMER_1190 or MetaCyc_GJDB_2_MONOMER_1191 or MetaCyc_GJDB_2_MONOMER_1192 or MetaCyc_GJDB_2_MONOMER_1193 or MetaCyc_GJDB_2_MONOMER_1194 or MetaCyc_GJDB_2_MONOMER_1195 or MetaCyc_GJDB_2_MONOMER_1196 or MetaCyc_GJDB_2_MONOMER_1197 or MetaCyc_GJDB_2_MONOMER_1198 or MetaCyc_GJDB_2_MONOMER_1199 or MetaCyc_GJDB_2_MONOMER_1200 or MetaCyc_GJDB_2_MONOMER_1201 or MetaCyc_GJDB_2_MONOMER_1202 or MetaCyc_GJDB_2_MONOMER_1203 or MetaCyc_GJDB_2_MONOMER_1204 or MetaCyc_GJDB_2_MONOMER_1205 or MetaCyc_GJDB_2_MONOMER_1206 or MetaCyc_GJDB_2_MONOMER_1207 or MetaCyc_GJDB_2_MONOMER_1208 or MetaCyc_GJDB_2_MONOMER_1209 or MetaCyc_GJDB_2_MONOMER_1210 or MetaCyc_GJDB_2_MONOMER_1211 or MetaCyc_GJDB_2_MONOMER_1212 or MetaCyc_GJDB_2_MONOMER_1213 or MetaCyc_GJDB_2_MONOMER_1214 or MetaCyc_GJDB_2_MONOMER_1215 or MetaCyc_GJDB_2_MONOMER_1216 or MetaCyc_GJDB_2_MONOMER_1217 or MetaCyc_GJDB_2_MONOMER_1218 or MetaCyc_GJDB_2_MONOMER_1219 or MetaCyc_GJDB_2_MONOMER_1220 or MetaCyc_GJDB_2_MONOMER_1221 or MetaCyc_GJDB_2_MONOMER_1222 or MetaCyc_GJDB_2_MONOMER_1223 or MetaCyc_GJDB_2_MONOMER_1224 or MetaCyc_GJDB_2_MONOMER_1225 or MetaCyc_GJDB_2_MONOMER_1226 or MetaCyc_GJDB_2_MONOMER_1227 or MetaCyc_GJDB_2_MONOMER_1228 or MetaCyc_GJDB_2_MONOMER_1229 or MetaCyc_GJDB_2_MONOMER_1230 or MetaCyc_GJDB_2_MONOMER_1231 or MetaCyc_GJDB_2_MONOMER_1232 or MetaCyc_GJDB_2_MONOMER_1233 or MetaCyc_GJDB_2_MONOMER_1234 or MetaCyc_GJDB_2_MONOMER_1235 or MetaCyc_GJDB_2_MONOMER_1236 or MetaCyc_GJDB_2_MONOMER_1237 or MetaCyc_GJDB_2_MONOMER_1238 or MetaCyc_GJDB_2_MONOMER_1239 or MetaCyc_GJDB_2_MONOMER_1240 or MetaCyc_GJDB_2_MONOMER_1241 or MetaCyc_GJDB_2_MONOMER_1242 or MetaCyc_GJDB_2_MONOMER_1243 or MetaCyc_GJDB_2_MONOMER_1244 or MetaCyc_GJDB_2_MONOMER_1245 or MetaCyc_GJDB_2_MONOMER_1246 or MetaCyc_GJDB_2_MONOMER_1247 or MetaCyc_GJDB_2_MONOMER_1248 or MetaCyc_GJDB_2_MONOMER_1249 or MetaCyc_GJDB_2_MONOMER_1250 or MetaCyc_GJDB_2_MONOMER_1251 or MetaCyc_GJDB_2_MONOMER_1252 or MetaCyc_GJDB_2_MONOMER_1253 or MetaCyc_GJDB_2_MONOMER_1254 or MetaCyc_GJDB_2_MONOMER_1255 or MetaCyc_GJDB_2_MONOMER_1256 or MetaCyc_GJDB_2_MONOMER_1257 or MetaCyc_GJDB_2_MONOMER_1258 or MetaCyc_GJDB_2_MONOMER_1259 or MetaCyc_GJDB_2_MONOMER_1260 or MetaCyc_GJDB_2_MONOMER_1261 or MetaCyc_GJDB_2_MONOMER_1262 or MetaCyc_GJDB_2_MONOMER_1263 or MetaCyc_GJDB_2_MONOMER_1264 or MetaCyc_GJDB_2_MONOMER_1265 or MetaCyc_GJDB_2_MONOMER_1266 or MetaCyc_GJDB_2_MONOMER_1267 or MetaCyc_GJDB_2_MONOMER_1268 or MetaCyc_GJDB_2_MONOMER_1269 or MetaCyc_GJDB_2_MONOMER_1270 or MetaCyc_GJDB_2_MONOMER_1271 or MetaCyc_GJDB_2_MONOMER_1272 or MetaCyc_GJDB_2_MONOMER_1273 or MetaCyc_GJDB_2_MONOMER_1274 or MetaCyc_GJDB_2_MONOMER_1275 or MetaCyc_GJDB_2_MONOMER_1276 or MetaCyc_GJDB_2_MONOMER_1277 or MetaCyc_GJDB_2_MONOMER_1278 or MetaCyc_GJDB_2_MONOMER_1279 or MetaCyc_GJDB_2_MONOMER_1280 or MetaCyc_GJDB_2_MONOMER_1281 or MetaCyc_GJDB_2_MONOMER_1282 or MetaCyc_GJDB_2_MONOMER_1283 or MetaCyc_GJDB_2_MONOMER_1284 or MetaCyc_GJDB_2_MONOMER_1285 or MetaCyc_GJDB_2_MONOMER_1286 or MetaCyc_GJDB_2_MONOMER_1287 or MetaCyc_GJDB_2_MONOMER_1288 or MetaCyc_GJDB_2_MONOMER_1289 or MetaCyc_GJDB_2_MONOMER_1290 or MetaCyc_GJDB_2_MONOMER_1291 or MetaCyc_GJDB_2_MONOMER_1292 or MetaCyc_GJDB_2_MONOMER_1293 or MetaCyc_GJDB_2_MONOMER_1294 or MetaCyc_GJDB_2_MONOMER_1295 or MetaCyc_GJDB_2_MONOMER_1296 or MetaCyc_GJDB_2_MONOMER_1297 or MetaCyc_GJDB_2_MONOMER_1298 or MetaCyc_GJDB_2_MONOMER_1299 or MetaCyc_GJDB_2_MONOMER_1300 or MetaCyc_GJDB_2_MONOMER_1301 or MetaCyc_GJDB_2_MONOMER_1302 or MetaCyc_GJDB_2_MONOMER_1303 or MetaCyc_GJDB_2_MONOMER_1304 or MetaCyc_GJDB_2_MONOMER_1305 or MetaCyc_GJDB_2_MONOMER_1306 or MetaCyc_GJDB_2_MONOMER_1307 or MetaCyc_GJDB_2_MONOMER_1308 or MetaCyc_GJDB_2_MONOMER_1309 or MetaCyc_GJDB_2_MONOMER_1310 or MetaCyc_GJDB_2_MONOMER_1311 or MetaCyc_GJDB_2_MONOMER_1312 or MetaCyc_GJDB_2_MONOMER_1313 or MetaCyc_GJDB_2_MONOMER_1314 or MetaCyc_GJDB_2_MONOMER_1315 or MetaCyc_GJDB_2_MONOMER_1316 or MetaCyc_GJDB_2_MONOMER_1317 or MetaCyc_GJDB_2_MONOMER_1318 or MetaCyc_GJDB_2_MONOMER_1319 or MetaCyc_GJDB_2_MONOMER_1320 or MetaCyc_GJDB_2_MONOMER_1321 or MetaCyc_GJDB_2_MONOMER_1322 or MetaCyc_GJDB_2_MONOMER_1323 or MetaCyc_GJDB_2_MONOMER_1324 or MetaCyc_GJDB_2_MONOMER_1325 or MetaCyc_GJDB_2_MONOMER_1326 or MetaCyc_GJDB_2_MONOMER_1327 or MetaCyc_GJDB_2_MONOMER_1328 or MetaCyc_GJDB_2_MONOMER_1329 or MetaCyc_GJDB_2_MONOMER_1330 or MetaCyc_GJDB_2_MONOMER_1331 or MetaCyc_GJDB_2_MONOMER_1332 or MetaCyc_GJDB_2_MONOMER_1333 or MetaCyc_GJDB_2_MONOMER_1334 or MetaCyc_GJDB_2_MONOMER_1335 or MetaCyc_GJDB_2_MONOMER_1336 or MetaCyc_GJDB_2_MONOMER_1337 or MetaCyc_GJDB_2_MONOMER_1338 or MetaCyc_GJDB_2_MONOMER_1339 or MetaCyc_GJDB_2_MONOMER_1340 or MetaCyc_GJDB_2_MONOMER_1341 or MetaCyc_GJDB_2_MONOMER_1342 or MetaCyc_GJDB_2_MONOMER_1343 or MetaCyc_GJDB_2_MONOMER_1344 or MetaCyc_GJDB_2_MONOMER_1345 or MetaCyc_GJDB_2_MONOMER_1346 or MetaCyc_GJDB_2_MONOMER_1347 or MetaCyc_GJDB_2_MONOMER_1348 or MetaCyc_GJDB_2_MONOMER_1349 or MetaCyc_GJDB_2_MONOMER_1350 or MetaCyc_GJDB_2_MONOMER_1351 or MetaCyc_GJDB_2_MONOMER_1352 or MetaCyc_GJDB_2_MONOMER_1353 or MetaCyc_GJDB_2_MONOMER_1354 or MetaCyc_GJDB_2_MONOMER_1355 or MetaCyc_GJDB_2_MONOMER_1356 or MetaCyc_GJDB_2_MONOMER_1357 or MetaCyc_GJDB_2_MONOMER_1358 or MetaCyc_GJDB_2_MONOMER_1359 or MetaCyc_GJDB_2_MONOMER_1360 or MetaCyc_GJDB_2_MONOMER_1361 or MetaCyc_GJDB_2_MONOMER_1362 or MetaCyc_GJDB_2_MONOMER_1363 or MetaCyc_GJDB_2_MONOMER_1364 or MetaCyc_GJDB_2_MONOMER_1365 or MetaCyc_GJDB_2_MONOMER_1366 or MetaCyc_GJDB_2_MONOMER_1367 or MetaCyc_GJDB_2_MONOMER_1368 or MetaCyc_GJDB_2_MONOMER_1369 or MetaCyc_GJDB_2_MONOMER_1370 or MetaCyc_GJDB_2_MONOMER_1371 or MetaCyc_GJDB_2_MONOMER_1372 or MetaCyc_GJDB_2_MONOMER_1373 or MetaCyc_GJDB_2_MONOMER_1374 or MetaCyc_GJDB_2_MONOMER_1375 or MetaCyc_GJDB_2_MONOMER_1376 or MetaCyc_GJDB_2_MONOMER_1377 or MetaCyc_GJDB_2_MONOMER_1378 or MetaCyc_GJDB_2_MONOMER_1379 or MetaCyc_GJDB_2_MONOMER_1380 or MetaCyc_GJDB_2_MONOMER_1381 or MetaCyc_GJDB_2_MONOMER_1382 or MetaCyc_GJDB_2_MONOMER_1383 or MetaCyc_GJDB_2_MONOMER_1384 or MetaCyc_GJDB_2_MONOMER_1385 or MetaCyc_GJDB_2_MONOMER_1386 or MetaCyc_GJDB_2_MONOMER_1387 or MetaCyc_GJDB_2_MONOMER_1388 or MetaCyc_GJDB_2_MONOMER_1389 or MetaCyc_GJDB_2_MONOMER_1390 or MetaCyc_GJDB_2_MONOMER_1391 or MetaCyc_GJDB_2_MONOMER_1392 or MetaCyc_GJDB_2_MONOMER_1393 or MetaCyc_GJDB_2_MONOMER_1394 or MetaCyc_GJDB_2_MONOMER_1395 or MetaCyc_GJDB_2_MONOMER_1396 or MetaCyc_GJDB_2_MONOMER_1397 or MetaCyc_GJDB_2_MONOMER_1398 or MetaCyc_GJDB_2_MONOMER_1399